Glycerophospholipid metabolism - Streptococcus pyogenes MGAS10750 (serotype M4)
KEGG pathway spi00564
Organism: Streptococcus pyogenes MGAS10750 (serotype M4) (Prokaryotes > Bacteria > Bacilli > Streptococcus)
Projected from a reference pathway through KEGG orthologs, so not all of it need apply to this organism.
Class: Metabolism > Lipid metabolism

Reactions
  Phosphatidate => CDP-diacylglycerol. CTP + Phosphatidate <=> Diphosphate + CDP-diacylglycerol (R01799, EC 2.7.7.41). Catalysed by phosphatidate cytidylyltransferase: cdsA (MGAS10750_Spy1769).
  1,2-Diacyl-sn-glycerol => Phosphatidate. ATP + 1,2-Diacyl-sn-glycerol <=> ADP + Phosphatidate (R02240, EC 2.7.1.107). Catalysed by diacylglycerol kinase (ATP): MGAS10750_Spy0656.
  sn-Glycero-3-phosphocholine => sn-Glycerol 3-phosphate + Choline. sn-Glycero-3-phosphocholine + H2O <=> Choline + sn-Glycerol 3-phosphate (R01030, EC 3.1.4.46). Catalysed by glycerophosphoryl diester phosphodiesterase: MGAS10750_Spy0737.
  sn-Glycerol 3-phosphate <=> Glycerone phosphate. sn-Glycerol 3-phosphate + NAD+ <=> Glycerone phosphate + NADH + H+ (R00842, EC 1.1.1.94). Catalysed by glycerol-3-phosphate dehydrogenase (NAD(P)+): gpsA (MGAS10750_Spy0189).
  1-Acyl-sn-glycerol 3-phosphate => Phosphatidate. Phosphatidate + CoA <=> 1-Acyl-sn-glycerol 3-phosphate + Acyl-CoA (R02241, EC 2.3.1.51). Catalysed by 1-acyl-sn-glycerol-3-phosphate acyltransferase: MGAS10750_Spy1257.
  sn-Glycerol 3-phosphate <=> Glycerone phosphate. sn-Glycerol 3-phosphate + NADP+ <=> Glycerone phosphate + NADPH + H+ (R00844, EC 1.1.1.94). Catalysed by glycerol-3-phosphate dehydrogenase (NAD(P)+): gpsA.
  sn-Glycerol 3-phosphate <=> Glycerone phosphate. sn-Glycerol 3-phosphate + Oxygen <=> Glycerone phosphate + Hydrogen peroxide (R00846, EC 1.1.3.21). Catalysed by alpha-glycerophosphate oxidase: glpO (MGAS10750_Spy1491).
  sn-Glycerol 3-phosphate => 1-Acyl-sn-glycerol 3-phosphate. Acyl phosphate + sn-Glycerol 3-phosphate <=> 1-Acyl-sn-glycerol 3-phosphate + Orthophosphate (R12241, EC 2.3.1.275). Catalysed by acyl phosphate:glycerol-3-phosphate acyltransferase: MGAS10750_Spy0802.
  sn-Glycero-3-phosphoethanolamine => Ethanolamine + sn-Glycerol 3-phosphate. sn-Glycero-3-phosphoethanolamine + H2O <=> Ethanolamine + sn-Glycerol 3-phosphate (R01470, EC 3.1.4.46). Catalysed by glycerophosphoryl diester phosphodiesterase: MGAS10750_Spy0737.
  CDP-diacylglycerol => Phosphatidylglycerophosphate. CDP-diacylglycerol + sn-Glycerol 3-phosphate <=> CMP + Phosphatidylglycerophosphate (R01801, EC 2.7.8.5). Catalysed by CDP-diacylglycerol---glycerol-3-phosphate 3-phosphatidyltransferase: MGAS10750_Spy1963.
  Phosphatidylglycerophosphate => Phosphatidylglycerol. Phosphatidylglycerophosphate + H2O <=> Phosphatidylglycerol + Orthophosphate (R02029, EC 3.1.3.27). Catalysed by phosphatidylglycerophosphatase B: MGAS10750_Spy1619.
  Phosphatidylglycerol => Cardiolipin. 2 Phosphatidylglycerol <=> Cardiolipin + Glycerol (R07390, EC 2.7.8.-). Catalysed by cardiolipin synthase A/B: MGAS10750_Spy1075.
